Serratia_liquefaciens_S38_bc38__testmultiplegenomes_RAST_fbamodel_SEED_model (TheMEMOLab/SalmonMicrobialGenomeAtlas_SMGA): Valine, leucine and isoleucine biosynthesis
Organism: Serratia liquefaciens
11 reactions and 16 genes.
The model file names no subsystems; reactions are grouped by the subsystem or pathway that their identifiers have in BiGG, VMH, KEGG or MetaCyc, so a group may be only a fragment of its pathway.

1. 2 3 Dihydroxy 3 methylpentanoate NADP plus oxidoreductase isomerizing, EC 1.1.1.86
   NADP + 2,3-Dihydroxy-3-methylvalerate <-> NADPH + H+ + (R)-3-Hydroxy-3-methyl-2-oxopentanoate  (cytosol_0)
   Genes: Serratia_liquefaciens_S38_bc38__testmultiplegenomes.RAST.CDS.3207

2. L-Valine:pyruvate aminotransferase, EC 2.6.1.66
   Pyruvate + L-Valine <-> L-Alanine + 3-Methyl-2-oxobutanoate  (cytosol_0)
   Genes: Serratia_liquefaciens_S38_bc38__testmultiplegenomes.RAST.CDS.2976

3. acetyl CoA 3 methyl 2 oxobutanoate C acetyltransferase thioester hydrolysing carboxymethyl forming, EC 2.3.3.13, 4.1.3.12
   H2O + Acetyl-CoA + 3-Methyl-2-oxobutanoate -> CoA + H+ + 2-Isopropylmalate  (cytosol_0)
   Genes: Serratia_liquefaciens_S38_bc38__testmultiplegenomes.RAST.CDS.1083 or Serratia_liquefaciens_S38_bc38__testmultiplegenomes.RAST.CDS.2322

4. 2-Isopropylmalate hydro-lyase, EC 4.2.1.33
   2-Isopropylmalate <-> H2O + 2-Isopropylmaleate  (cytosol_0)
   Genes: Serratia_liquefaciens_S38_bc38__testmultiplegenomes.RAST.CDS.2325 or (Serratia_liquefaciens_S38_bc38__testmultiplegenomes.RAST.CDS.2324 and Serratia_liquefaciens_S38_bc38__testmultiplegenomes.RAST.CDS.2325) or Serratia_liquefaciens_S38_bc38__testmultiplegenomes.RAST.CDS.2324

5. 3-Isopropylmalate hydro-lyase, EC 4.2.1.33
   3-Isopropylmalate <-> H2O + 2-Isopropylmaleate  (cytosol_0)
   Genes: Serratia_liquefaciens_S38_bc38__testmultiplegenomes.RAST.CDS.2325 or (Serratia_liquefaciens_S38_bc38__testmultiplegenomes.RAST.CDS.2324 and Serratia_liquefaciens_S38_bc38__testmultiplegenomes.RAST.CDS.2325) or Serratia_liquefaciens_S38_bc38__testmultiplegenomes.RAST.CDS.2324

6. 3-Isopropylmalate:NAD+ oxidoreductase, EC 1.1.1.85
   NAD + 3-Isopropylmalate <-> NADH + H+ + 2-isopropyl-3-oxosuccinate  (cytosol_0)
   Genes: Serratia_liquefaciens_S38_bc38__testmultiplegenomes.RAST.CDS.2323

7. 2-Oxo-4-methyl-3-carboxypentanoate decarboxylation
   H+ + 2-isopropyl-3-oxosuccinate -> CO2 + 4MOP  (cytosol_0)
   Genes: unknown gene

8. 2 3 Dihydroxy 3 methylpentanoate hydro lyase, EC 4.2.1.9
   2,3-Dihydroxy-3-methylvalerate -> H2O + 3MOP  (cytosol_0)
   Genes: Serratia_liquefaciens_S38_bc38__testmultiplegenomes.RAST.CDS.2361 or Serratia_liquefaciens_S38_bc38__testmultiplegenomes.RAST.CDS.3203

9. 2R 3S 3 methylmalate NAD plus oxidoreductase, EC 1.1.1.85
   NADH + CO2 + 2-Oxobutyrate <-> NAD + D-erythro-3-Methylmalate  (cytosol_0)
   Genes: Serratia_liquefaciens_S38_bc38__testmultiplegenomes.RAST.CDS.2323

10. 2 3 Dihydroxy 3 methylbutanoate NADP plus oxidoreductase isomerizing, EC 1.1.1.86
   NADP + 2,3-Dihydroxy-isovalerate <-> NADPH + H+ + 2-Oxo-3-hydroxyisovalerate  (cytosol_0)
   Genes: Serratia_liquefaciens_S38_bc38__testmultiplegenomes.RAST.CDS.3207

11. pyruvate 2 oxobutanoate acetaldehydetransferase decarboxylating, EC 2.2.1.6
   Pyruvate + H+ + 2-Oxobutyrate -> CO2 + 2-Aceto-2-hydroxybutanoate  (cytosol_0)
   Genes: Serratia_liquefaciens_S38_bc38__testmultiplegenomes.RAST.CDS.4433 or (Serratia_liquefaciens_S38_bc38__testmultiplegenomes.RAST.CDS.2334 or Serratia_liquefaciens_S38_bc38__testmultiplegenomes.RAST.CDS.3200 or Serratia_liquefaciens_S38_bc38__testmultiplegenomes.RAST.CDS.2319) or (Serratia_liquefaciens_S38_bc38__testmultiplegenomes.RAST.CDS.2335 or Serratia_liquefaciens_S38_bc38__testmultiplegenomes.RAST.CDS.3201 or Serratia_liquefaciens_S38_bc38__testmultiplegenomes.RAST.CDS.2318)

Genes: Serratia_liquefaciens_S38_bc38__testmultiplegenomes.RAST.CDS.1083, Serratia_liquefaciens_S38_bc38__testmultiplegenomes.RAST.CDS.2322, Serratia_liquefaciens_S38_bc38__testmultiplegenomes.RAST.CDS.3207, Serratia_liquefaciens_S38_bc38__testmultiplegenomes.RAST.CDS.2976, Serratia_liquefaciens_S38_bc38__testmultiplegenomes.RAST.CDS.2325, Serratia_liquefaciens_S38_bc38__testmultiplegenomes.RAST.CDS.2324, Serratia_liquefaciens_S38_bc38__testmultiplegenomes.RAST.CDS.2323, Serratia_liquefaciens_S38_bc38__testmultiplegenomes.RAST.CDS.2361, Serratia_liquefaciens_S38_bc38__testmultiplegenomes.RAST.CDS.3203, Serratia_liquefaciens_S38_bc38__testmultiplegenomes.RAST.CDS.4433, Serratia_liquefaciens_S38_bc38__testmultiplegenomes.RAST.CDS.2334, Serratia_liquefaciens_S38_bc38__testmultiplegenomes.RAST.CDS.3200, Serratia_liquefaciens_S38_bc38__testmultiplegenomes.RAST.CDS.2319, Serratia_liquefaciens_S38_bc38__testmultiplegenomes.RAST.CDS.2335, Serratia_liquefaciens_S38_bc38__testmultiplegenomes.RAST.CDS.3201, Serratia_liquefaciens_S38_bc38__testmultiplegenomes.RAST.CDS.2318